Cysteine and methionine metabolism in an organism or community that the file does not name
Subsystem of complete metabolite info (LewisLabUCSD/celegans_reconciliation), a genome-scale metabolic model of an organism or community that the file does not name. It holds 29 reactions and 48 genes.

reaction | equation | compartment | EC | gene rule | PMID
RM02433: L-cysteate:2-oxoglutarate aminotransferase | 2-Oxoglutarate [extracellular space] + L-Lactate [extracellular space] <-> Gamma-L-Glutamyl-L-cysteine [extracellular space] + 3-Sulfopyruvate [mitochondrion] | several | - | got-2_DOT_1 or got-2.2 | -
RM07136: L-sulfolactate dehydrogenase | Sodium [cytosol] + serptrna [cytosol] <-> L-Gulono-1,4-lactone [cytosol] + Naclys [cytosol] + 3-Sulfopyruvate [mitochondrion] | several | - | mdh-1 or mdh-2 | -
RM02619: 3-sulfino-L-alanine:2-oxoglutarate aminotransferase | 2-Oxoglutarate [extracellular space] + L-Gulono-1,4-lactone [cytosol] + 3-Sulfino-L-alanine [mitochondrion] <-> 3-Sulfinopyruvate [mitochondrion] + Gamma-L-Glutamyl-L-cysteine [extracellular space] | several | - | got-2_DOT_1 or got-2.2 | -
RMC0009: 3-sulfinopyruvate hydrolase | Carbonic acid [extracellular space] + 3-Sulfinopyruvate [mitochondrion] -> Sl L c [cytosol] + L-Gulono-1,4-lactone [cytosol] + Pyridoxal [mitochondrion] | several | - | NA | -
RC03104: 3-Mercaptolactate:NAD+ oxidoreductase | N4 Acetylaminobutanal [cytosol] + mbala [nucleus] <-> Melibiose [extracellular space] + Guanine [mitochondrion] + Nicotinate [extracellular space] | several | - | ldh-1 | -
RC02619: 3-sulfino-L-alanine:2-oxoglutarate aminotransferase | akdhap [cytosol] + Guanine [mitochondrion] + 3-Sulfino-L-alanine [cytosol] <-> 3-Sulfinopyruvate [cytosol] + Gamma-L-Glutamyl-L-cysteine [cytosol] | several | - | got-1_DOT_1 or got-1.2 or got-1.3 | -
RCC0009: 3-sulfinopyruvate hydrolase | h_i [cytosol] + 3-Sulfinopyruvate [cytosol] -> S-Formylglutathione [cytosol] + Guanine [mitochondrion] + Pyridoxal [cytosol] | several | - | NA | -
RC03105: 3-Mercaptopyruvate:cyanide sulfurtransferase | Melibiose [extracellular space] + S-Formylglutathione [cytosol] <-> L-Tryptophanyl-tRNA(Trp) [cytosol] + Pyridoxal [cytosol] | several | - | mpst-1 or mpst-2 or mpst-3 or mpst-4 or mpst-5 or mpst-6 or mpst-7 | -
RC00178: S-adenosyl-L-methionine carboxy-lyase [(5-deoxy-5-adenosyl)(3-aminopropyl)methylsulfonium-forming] | Guanine [mitochondrion] + amehl [extracellular space] -> Carbon monoxide [extracellular space] + S-Adenosyl-L-methionine [nucleus] | several | - | smd-1 | -
RC01920: S-adenosylmethioninamine:putrescine 3-aminopropyltransferase | S-Adenosyl-L-methionine [nucleus] + psduri [cytosol] -> Guanine [mitochondrion] + 5-Methylthioadenosine [cytosol] + Sphinganine C18H40NO2 [mitochondrion] | several | - | spds-1 | -
RC01402: S-methyl-5-thioadenosine:phosphate S-methyl-5-thio-alpha-D-ribosyl-transferase | phenanthrene + 5-Methylthioadenosine <-> 5-Methylthio-5-deoxy-D-ribose 1-phosphate + Adenine | cytosol | - | B0228.7 | -
RC04420: 5-methylthioribose-1-phosphate isomerase | 5-Methylthio-5-deoxy-D-ribose 1-phosphate <-> 5-Methylthio-5-deoxy-D-ribulose 1-phosphate | cytosol | - | C01G10.9 | -
RC07392: S-Methyl-5-thio-D-ribulose-1-phosphate hydro-lyase | 5-Methylthio-5-deoxy-D-ribulose 1-phosphate [cytosol] -> DITP(4-) [nucleus] + h_i [cytosol] | several | - | ZC373.5 | -
RCC0010: 5-(methylthio)-2,3-dioxopentyl-phosphate phosphohydrolase (isomerizing); 1,2-dihydroxy-5-(methylthio)pent-1-en-3-one:oxygen oxidoreductase (formate-forming) | DITP(4-) [nucleus] + h_i [cytosol] + nrdh_ox [extracellular space] -> Folatepolyglutamate_n [cytosol] + phenanthrene [cytosol] + 2 Guanine [mitochondrion] + 2-keto-4-methylthiobutyrate [cytosol] | several | - | F58H1.3 and (F42F12.4 or T01D1.4) | -
RC07396: 2-keto-4-methylthiobutyrate transamination | 2-keto-4-methylthiobutyrate + Gamma-L-Glutamyl-L-cysteine -> akdhap + L-Methionine | cytosol | - | tatn-1 | -
RC00895: L-Cysteine:2-oxoglutarate aminotransferase | akdhap [cytosol] + cysdesase [extracellular space] <-> Melibiose [extracellular space] + Gamma-L-Glutamyl-L-cysteine [cytosol] | several | - | got-1.1 or got-1.2 or got-1.3 or got-2.1 or got-2.2 | -
RC00177: ATP:L-methionine S-adenosyltransferase | h_i [cytosol] + L-Allo-threonine [cytosol] + L-Methionine [cytosol] -> phenanthrene [cytosol] + polypeptide [cytosol] + amehl [extracellular space] | several | - | sams-1 or sams-3 or sams-4 or sams-5 | -
RC00650: S-Adenosyl-L-methionine:L-homocysteine S-methyltransferase | amehl [extracellular space] + Bicarbonate [mitochondrion] -> Guanine [mitochondrion] + ag3pc [cytosol] + L-Methionine [cytosol] | several | - | T13G4.4 | -
RC00192: S-Adenosyl-L-homocysteine hydrolase | h_i [cytosol] + ag3pc [cytosol] <-> admnsyl [cytosol] + Bicarbonate [mitochondrion] | several | - | ahcy-1 | -
RC00946: methionine synthase | 5-Methyltetrahydrofolate [cytosol] + Bicarbonate [mitochondrion] -> Guanine [mitochondrion] + 3alpha,7alpha,12alpha-Trihydroxy-5beta-cholestan-26-al [mitochondrion] + L-Methionine [cytosol] | several | - | metr-1 and mtrr-1 | -
RC00782: L-Cysteine hydrogen-sulfide-lyase (deaminating, pyruvate-forming) | h_i [cytosol] + cysdesase [extracellular space] -> Protein N6,N6-dimethyl-L-lysine [cytosol] + H2O [nucleus] + Pyridoxal [cytosol] | several | - | cbl-1 or cth-1 or cth-2 | -
RC02869: S-adenosylmethioninamine:spermidine 3-aminopropyltransferase | S-Adenosyl-L-methionine [nucleus] + Sphinganine C18H40NO2 [mitochondrion] -> Guanine [mitochondrion] + Sphingosine cytosol [extracellular space] + 5-Methylthioadenosine [cytosol] | several | - | spds-1 | -
DMN0035: spermine demand | Sphingosine cytosol -> | extracellular space | - | NA | -
DMN0034: spermidine demand | Sphinganine C18H40NO2 -> | mitochondrion | - | NA | -
TCE5008: o-acetylserine transport | O-Acetyl-L-serine [extracellular space] -> O-Acetyl-L-serine [cytosol] | several | - | ND | -
RC00897: O3-acetyl-L-serine:hydrogen-sulfide 2-amino-2-carboxyethyltransferase | O-Acetyl-L-serine [cytosol] + H2O [nucleus] -> Guanine [mitochondrion] + Acetate [cytosol] + cysdesase [extracellular space] | several | - | F01D4.8 or F13B12.4 or F59A7.7 or T25D3.3 or cysl-1 or cysl-2 or cysl-3 or cysl-4 | -
RC03601: O3-Acetyl-L-serine acetate-lyase (adding hydrogen sulfide) | O-Acetyl-L-serine [cytosol] + Selenocystathionine [nucleus] <-> Se-Adenosylselenomethionine [nucleus] + Acetate [cytosol] | several | - | F01D4.8 or F13B12.4 or F59A7.7 or T25D3.3 or cysl-1 or cysl-2 or cysl-3 or cysl-4 | -
RC00893: L-Cysteine:oxygen oxidoreductase | nrdh_ox [extracellular space] + cysdesase [extracellular space] -> 2 Guanine [mitochondrion] + 3-Sulfino-L-alanine [cytosol] | several | - | cdo-1 | -
RCC0162: 3-mercaptolactate:cysteine reductase | N4 Acetylaminobutanal [cytosol] + mbala [nucleus] + cysdesase [extracellular space] -> Guanine [mitochondrion] + Nicotinate [extracellular space] + mdascb [cytosol] | several | - | unknown gene | -

Genes: cbl-1, cth-1, cth-2, F01D4.8, F13B12.4, F59A7.7, T25D3.3, cysl-1, cysl-2, cysl-3, cysl-4, got-2_DOT_1, got-2.2, got-1_DOT_1, got-1.2, got-1.3, cdo-1, NA, ldh-1, metr-1, mtrr-1, ahcy-1, sams-1, sams-3, sams-4, sams-5, smd-1, spds-1, B0228.7, tatn-1, ZC373.5, F58H1.3, F42F12.4, T01D1.4, C01G10.9, mdh-1, mdh-2, T13G4.4, got-1.1, got-2.1, mpst-1, mpst-2, mpst-3, mpst-4, mpst-5, mpst-6, mpst-7, ND